Folate metabolism in Escherichia coli KD2
Subsystem of AGORA2 Escherichia coli KD2, a genome-scale metabolic model of Escherichia coli KD2, version 2.01. It holds 29 reactions and 33 genes.

- chorismate + L-glutamine → 4-amino-4-deoxychorismate + L-glutamate in the cytosol. 4-amino-4-deoxychorismate synthase (EC 2.6.1.85), encoded by 752784.3.220_22.peg or 752784.3.2269_21.peg.
- 4-amino-4-deoxychorismate → 4-Aminobenzoate + H+ + Pyruvate in the cytosol. 4-aminobenzoate synthase (EC 4.1.3.38), encoded by 752784.3.1833.peg.
- 2-Amino-4-hydroxy-6-hydroxymethyl-7,8-dihydropteridine + 4-Aminobenzoate → Dihydropteroate + H2O in the cytosol. dihydropteroate synthase (EC 2.5.1.15), encoded by (WP_000764731.1 or ECKD2_RS07580) or WP_000445235.1.
- ATP + Dihydropteroate + L-glutamate → ADP + 7,8-Dihydrofolate + H+ + phosphate in the cytosol. dihydrofolate synthase (EC 6.3.2.12), encoded by 752784.3.4027_11_19.peg.
- 7,8-Dihydrofolate + NADP+ ⇌ Folate + NADPH in the cytosol. dihydrofolate reductase (EC 1.5.1.3), encoded by ECKD2_RS01355 or (ECKD2_RS10300 or WP_001445796.1).
- 7,8-Dihydrofolate + H+ + NADPH ⇌ NADP+ + 5,6,7,8-Tetrahydrofolate in the cytosol. Dihydrofolate Reductase (EC 1.5.1.3), encoded by 752784.3.2615_12.peg.
- 5-formyltetrahydrofolate(2-) + L-glutamate ⇌ H+ + N-Formyl-L-glutamate + 5,6,7,8-Tetrahydrofolate in the cytosol. 5-Formyltetrahydrofolate:L-glutamate N-formiminotransferase, encoded by ECKD2_RS11750 or WP_000004456.1.
- ATP + L-glutamate + 5,6,7,8-Tetrahydrofolate → ADP + H+ + phosphate + Tetrahydrofolyl-[Glu](2) in the cytosol. TetrahydrofolateL-glutamate gamma-ligase (ADP-forming) (EC 6.3.2.17), encoded by 752784.3.4027_11_19.peg.
- 5-Formiminotetrahydrofolate + L-glutamate ⇌ N-Formimidoyl-L-glutamate + H+ + 5,6,7,8-Tetrahydrofolate in the cytosol. Glutamate formiminotransferase (EC 2.1.2.5) @ Glutamate formyltransferase, encoded by ECKD2_RS11750 or WP_000004456.1.
- Glycine + NAD+ + 5,6,7,8-Tetrahydrofolate → CO2 + 5,10-Methylenetetrahydrofolate + NADH + Ammonium in the cytosol. Glycine Cleavage System (EC 2.1.2.10), encoded by WP_001028621.1 or ECKD2_RS04085.
- 5-Methyltetrahydrofolate + NADP+ ⇌ 2 H+ + 5,10-Methylenetetrahydrofolate + NADPH in the cytosol. methylenetetrahydrofolate reductase NADPH2 (EC 1.5.1.20), encoded by ECKD2_RS00190 or WP_000007513.1.
- 5,10-Methylenetetrahydrofolate + NADP+ ⇌ 5,10-Methenyltetrahydrofolate + NADPH in the cytosol. Methylenetetrahydrofolate Dehydrogenase (NADP) (EC 1.5.1.5), encoded by ECKD2_RS21035 and ECKD2_RS21035.
- 5-formyltetrahydrofolate(2-) + H+ ⇌ H2O + 5,10-Methenyltetrahydrofolate in the cytosol. aminomethyltransferase, encoded by ECKD2_RS04085 or WP_001028621.1.
- H2O + 5,10-Methenyltetrahydrofolate ⇌ 10-Formyltetrahydrofolate + H+ in the cytosol. Methenyltetrahydrofolate Cyclohydrolase (EC 3.5.4.9), encoded by ECKD2_RS21035 and ECKD2_RS21035.
- 10-Formyltetrahydrofolate + ATP + 4 L-glutamate → 10-formyltetrahydrofolate-[Glu](5) + ADP + 3 H2O + H+ + phosphate in the cytosol. Folylpolyglutamate Synthetase (10Fthf) (EC 6.3.2.17), encoded by ECKD2_RS03310 and ECKD2_RS03310.
- 10-Formyltetrahydrofolate + H2O → Formate + H+ + 5,6,7,8-Tetrahydrofolate in the cytosol. formyltetrahydrofolate deformylase (EC 3.5.1.10), encoded by ECKD2_RS13595 or WP_000555849.1.
- N2-Formyl-N1-(5-phospho-D-ribosyl)glycinamide + 2 H+ + 5,6,7,8-Tetrahydrofolate ⇌ N1-(5-Phospho-D-ribosyl)glycinamide + H2O + 5,10-Methenyltetrahydrofolate in the cytosol. rxn03005, encoded by WP_001028621.1 or ECKD2_RS04085.
- 2-Amino-4-hydroxy-6-hydroxymethyl-7,8-dihydropteridine diphosphate + 4-Aminobenzoate → Dihydropteroate + Diphosphate in the cytosol. dihydropteroate synthase (EC 2.5.1.15), encoded by 752784.3.3160.peg.
- 7,8-dihydroneopterin 3-triphosphate(4-) + 3 H2O → Dihydroneopterin + 2 H+ + 3 phosphate in the cytosol. alkaline phosphatase (Dihydroneopterin) (EC 3.1.3.1), encoded by WP_001445682.1 or ECKD2_RS20275 or WP_001159720.1.
- Dihydroneopterin → 2-Amino-4-hydroxy-6-hydroxymethyl-7,8-dihydropteridine + glycolaldehyde in the cytosol. dihydroneopterin aldolase (EC 4.1.2.25), encoded by 752784.3.3278_7.peg.
- 2-Amino-4-hydroxy-6-hydroxymethyl-7,8-dihydropteridine + ATP → 2-Amino-4-hydroxy-6-hydroxymethyl-7,8-dihydropteridine diphosphate + AMP + H+ in the cytosol. 2-amino-4-hydroxy-6-hydroxymethyldihydropteridine diphosphokinase (EC 2.7.6.3), encoded by 752784.3.2523.peg.
- meso-2,6-Diaminoheptanedioate + H2O + NADP+ ⇌ H+ + L-2-Amino-6-oxopimelate + NADPH + Ammonium in the cytosol. Meso-diaminopimelate D-dehydrogenase (EC 1.4.1.16), encoded by 752784.3.3544.peg.
- 7,8-dihydroneopterin 3-triphosphate(4-) + H2O → Dihydroneopterin monophosphate + H+ + Diphosphate in the cytosol. Dihydroneopterin triphosphate pyrophosphatase (EC 3.6.1.-), no gene assigned.
- Dihydroneopterin monophosphate + H2O → Dihydroneopterin + phosphate in the cytosol. Dihydroneopterin monophosphate dephosphorylase (EC 3.6.1.-), no gene assigned.
- 5-formyltetrahydrofolate(2-) + ATP → ADP + 5,10-Methenyltetrahydrofolate + phosphate in the cytosol. 5-Formethyltetrahydrofolate Cyclo-Ligase (EC 6.3.3.2), encoded by WP_001328910.1 or ECKD2_RS06125.
- GTP + H2O → Formamidopyrimidine nucleoside triphosphate in the cytosol. GTP 7, 8-8, 9-Dihydrolase (EC 3.5.4.16), encoded by ECKD2_RS02505 or (ECKD2_RS17330 or WP_001065716.1).
- Formamidopyrimidine nucleoside triphosphate + H2O → 2,5-Diaminopyrimidine nucleoside triphosphate + Formate + H+ in the cytosol. Formamidopyrimidine Nucleoside Triphosphate 7, 8-8, 9-Dihydrolase (EC 3.5.4.16), encoded by ECKD2_RS02505 or (WP_001065716.1 or ECKD2_RS17330).
- 2,5-Diaminopyrimidine nucleoside triphosphate → 2,5-Diamino-6-(5-triphosphoryl-3,4-trihydroxy-2-oxopentyl)- amino-4-oxopyrimidine in the cytosol. GTP 7, 8-8, 9-Dihydrolase (EC 3.5.4.16), encoded by ECKD2_RS02505 or (WP_001065716.1 or ECKD2_RS17330).
- 7,8-dihydroneopterin 3-triphosphate(4-) + H2O → 2,5-Diamino-6-(5-triphosphoryl-3,4-trihydroxy-2-oxopentyl)- amino-4-oxopyrimidine in the cytosol. 2-Amino-4-Hydroxy-6- (Erythro-1, 2, 3-Trihydroxypropyl) Dihydropteridine Triphosphate 7, 8-8, 9-Dihydrolase (EC 3.5.4.16), encoded by ECKD2_RS02505 or (WP_001065716.1 or ECKD2_RS17330).

Genes: ECKD2_RS11750, WP_000004456.1, 752784.3.1833.peg, 752784.3.220_22.peg, 752784.3.2269_21.peg, WP_001445682.1, ECKD2_RS20275, WP_001159720.1, 752784.3.3544.peg, ECKD2_RS01355, ECKD2_RS10300, WP_001445796.1, 752784.3.2615_12.peg, 752784.3.4027_11_19.peg, 752784.3.3278_7.peg, WP_000764731.1, ECKD2_RS07580, WP_000445235.1, 752784.3.3160.peg, ECKD2_RS04085, WP_001028621.1, ECKD2_RS03310, WP_001328910.1, ECKD2_RS06125, ECKD2_RS13595, WP_000555849.1, 752784.3.2523.peg, ECKD2_RS00190, WP_000007513.1, ECKD2_RS21035, ECKD2_RS02505, ECKD2_RS17330, WP_001065716.1